flavonoid biosynthesis (in equisetum) in an organism or community that the file does not name
Subsystem of Model Exported from COBRA Toolbox (FLAGlab/MetaPeNTACore), a genome-scale metabolic model of an organism or community that the file does not name. It holds 3 reactions and 22 genes.
The model file names no subsystems; reactions are grouped by the subsystem or pathway that their identifiers have in BiGG, VMH, KEGG or MetaCyc, so a group may be only a fragment of its pathway.

1. Naringenin chalcone isomerase (APIGNAR-RXN), EC 5.5.1.6
   naringenin chalcone => (2S)-naringenin  (cytosol)
   Genes: G_PHVUL.002G276500 [PHVUL.002G276500] or G_PHVUL.001G152000 [PHVUL.001G152000] or G_PHVUL.001G037700 [PHVUL.001G037700] or G_PHVUL.007G008500 [PHVUL.007G008500] or G_PHVUL.007G008600 [PHVUL.007G008600] or G_PHVUL.005G064600 [PHVUL.005G064600] or G_PHVUL.005G064500 [PHVUL.005G064500] or G_PHVUL.009G143100 [PHVUL.009G143100] or G_PHVUL.003G216600 [PHVUL.003G216600]

2. flavanone,2-oxoglutarate:oxygen oxidoreductase (3-hydroxylating) (NARINGENIN-3-DIOXYGENASE-RXN), EC 1.14.11.9
   oxygen + 2-oxoglutarate + (2S)-naringenin => CO2 + succinate + (+)-dihydrokaempferol  (cytosol)
   Genes: G_PHVUL.002G211500 [PHVUL.002G211500] or G_PHVUL.001G065300 [PHVUL.001G065300] or G_PHVUL.001G183300 [PHVUL.001G183300] or G_PHVUL.007G194000 [PHVUL.007G194000] or G_PHVUL.007G226400 [PHVUL.007G226400] or G_PHVUL.008G047500 [PHVUL.008G047500] or G_PHVUL.008G178000 [PHVUL.008G178000] or G_PHVUL.008G177900 [PHVUL.008G177900] or G_PHVUL.008G178100 [PHVUL.008G178100] or G_PHVUL.009G053100 [PHVUL.009G053100] or G_PHVUL.009G044600 [PHVUL.009G044600] or G_PHVUL.003G261900 [PHVUL.003G261900] or G_PHVUL.010G120300 [PHVUL.010G120300]

3. flavanone,2-oxoglutarate:oxygen oxidoreductase (3-hydroxylating) (RXN-7775), EC 1.14.11.9
   oxygen + 2-oxoglutarate + (2S)-eriodictyol => CO2 + succinate + (+)-taxifolin  (cytosol)

Genes: G_PHVUL.002G276500, G_PHVUL.001G152000, G_PHVUL.001G037700, G_PHVUL.007G008500, G_PHVUL.007G008600, G_PHVUL.005G064600, G_PHVUL.005G064500, G_PHVUL.009G143100, G_PHVUL.003G216600, G_PHVUL.002G211500, G_PHVUL.001G065300, G_PHVUL.001G183300, G_PHVUL.007G194000, G_PHVUL.007G226400, G_PHVUL.008G047500, G_PHVUL.008G178000, G_PHVUL.008G177900, G_PHVUL.008G178100, G_PHVUL.009G053100, G_PHVUL.009G044600, G_PHVUL.003G261900, G_PHVUL.010G120300